One subsystem of iECIAI39_1322 (pascalaldo/bigg_models_data), a genome-scale metabolic model of an organism or community that the file does not name: 3 reactions and 3 genes.

- NAD+ + Piperideine + 2 H2O => 5-Aminopentanoate + H+ + NADH in the cytosol. Piperideine dehydrogenase (EC 1.5.1), encoded by ECIAI39_3624.
- NAD+ + H2O + 5-Oxopentanoate <=> 2 H+ + NADH + Glutarate in the cytosol. glutarate-semialdehyde:NAD+ oxidoreductase (EC 1.2.1.20), encoded by ECIAI39_2847.
- ATP + Glutarate + CoA => Glutaryl-CoA + Phosphate + ADP in the cytosol. glutaryl-CoA synthetase (EC 6.2.1.6), encoded by ECIAI39_0686.

Genes: ECIAI39_3624, ECIAI39_2847, ECIAI39_0686

Subsystem: Lysine Metabolism